KBase model GCF_000305935.1: Thiamine metabolism
Organism: Thermacetogenium phaeum DSM 12270
7 reactions and 7 genes.
The model file names no subsystems; reactions are grouped by the subsystem or pathway that their identifiers have in BiGG, VMH, KEGG or MetaCyc, so a group may be only a fragment of its pathway.

1. ATP:4-amino-5-hydroxymethyl-2-methylpyrimidine 5-phosphotransferase (rxn02484_c0), EC 2.7.1.49
   ATP + Toxopyrimidine <-> ADP + H+ + 4-Amino-5-phosphomethyl-2-methylpyrimidine  (cytosol)
   Genes: TPH_RS08860
   KEGG R03471

2. ATP:4-amino-2-methyl-5-phosphomethylpyrimidine phosphotransferase (rxn03108_c0), EC 2.7.4.7
   ATP + H+ + 4-Amino-5-phosphomethyl-2-methylpyrimidine <-> ADP + 4-Amino-2-methyl-5-diphosphomethylpyrimidine  (cytosol)
   Genes: TPH_RS08860
   KEGG R04509

3. 2-methyl-4-amino-5-hydroxymethylpyrimidine-diphosphate:4-methyl-5-(2-phosphoethyl)-thiazole 2-methyl-4-aminopyridine-5-methenyltransferase (rxn02305_c0), EC 2.5.1.3
   4-Methyl-5--2-phosphoethyl-thiazole + 4-Amino-2-methyl-5-diphosphomethylpyrimidine <-> PPi + Thiamine phosphate  (cytosol)
   Genes: TPH_RS08845 and TPH_RS08875
   KEGG R03223

4. ATP:thiamin-phosphate phosphotransferase (rxn00438_c0), EC 2.7.4.16
   ATP + H+ + Thiamine phosphate <-> ADP + TPP  (cytosol)
   Genes: TPH_RS08900
   KEGG R00617

5. ATP:thiamine diphosphotransferase (rxn00440_c0), EC 2.7.6.2
   ATP + Thiamin <-> AMP + TPP + H+  (cytosol)
   Genes: TPH_RS08835
   KEGG R00619

6. 1-Deoxy-D-xylulose-5-phosphate pyruvate-lyase (carboxylating) (rxn03909_c0), EC 2.2.1.7
   Pyruvate + H+ + Glyceraldehyde3-phosphate -> CO2 + 1-deoxy-D-xylulose5-phosphate  (cytosol)
   Genes: TPH_RS08115
   KEGG R05636

7. ATP:4-methyl-5-(2-hydroxyethyl)-thiazole 2-phosphotransferase (rxn03075_c0), EC 2.7.1.50
   ATP + 4-Methyl-5--2-hydroxyethyl-thiazole <-> ADP + H+ + 4-Methyl-5--2-phosphoethyl-thiazole  (cytosol)
   Genes: TPH_RS08850
   KEGG R04448

Genes: TPH_RS08845, TPH_RS08875, TPH_RS08860, TPH_RS08835, TPH_RS08115, TPH_RS08850, TPH_RS08900